# Cardiolipin Biosynthesis CL(18:4(6Z,9Z,12Z,15Z)/16:1(9Z)/18:0/22:6(4Z,7Z,10Z,13Z,16Z,19Z)) (SMP0297387)

Organism: Mus musculus
Category: Metabolite Pathway / Metabolic

## Summary
Cardiolipin (CL) is an important component of the inner mitochondrial membrane where it constitutes about 20% of the total lipid composition. It is essential for the optimal function of numerous enzymes that are involved in mitochondrial energy metabolism (Wikipedia). Cardiolipin biosynthesis occurs mainly in the mitochondria, but there also exists an alternative synthesis route for CDP-diacylglycerol that takes place in the endoplasmic reticulum. This second route may supplement this pathway. All membrane-localized enzymes are coloured dark green in the image. First, dihydroxyacetone phosphate (or glycerone phosphate) from glycolysis is used by the cytosolic enzyme glycerol-3-phosphate dehydrogenase [NAD(+)] to synthesize sn-glycerol 3-phosphate. Second, the mitochondrial outer membrane enzyme glycerol-3-phosphate acyltransferase esterifies an acyl-group to the sn-1 position of sn-glycerol 3-phosphate to form 1-acyl-sn-glycerol 3-phosphate (lysophosphatidic acid or LPA). Third, the enzyme 1-acyl-sn-glycerol-3-phosphate acyltransferase converts LPA into phosphatidic acid (PA or 1,2-diacyl-sn-glycerol 3-phosphate) by esterifying an acyl-group to the sn-2 position of the glycerol backbone. PA is then transferred to the inner mitochondrial membrane to continue cardiolipin synthesis. Fourth, magnesium-dependent phosphatidate cytidylyltransferase catalyzes the conversion of PA into CDP-diacylglycerol. Fifth, CDP-diacylglycerol--glycerol-3-phosphate 3-phosphatidyltransferase synthesizes phosphatidylglycerophosphate (PGP). Sixth, phosphatidylglycerophosphatase and protein-tyrosine phosphatase dephosphorylates PGP to form phosphatidylglycerol (PG). Last, cardiolipin synthase catalyzes the synthesis of cardiolipin by transferring a phosphatidyl group from a second CDP-diacylglycerol to PG. It requires a divalent metal cation cofactor.

## References
PMID 3027100, PMID 3755721, PMID 3015943, PMID 1721057, PMID 16682971, PMID 16141072